Streptomycin biosynthesis in Bifidobacterium ruminantium
Subsystem of 78346.0 (lanl/friendlyNets), a genome-scale metabolic model of Bifidobacterium ruminantium. It holds 4 reactions and 4 genes.
The model file names no subsystems; reactions are grouped by the subsystem or pathway that their identifiers have in BiGG, VMH, KEGG or MetaCyc, so a group may be only a fragment of its pathway.

- Glucose-1-phosphate + TTP => PPi + dTDPglucose in the cytosol. dTTP:alpha-D-glucose-1-phosphate thymidylyltransferase (EC 2.7.7.24), encoded by MBM6747603.1.
- dTDPglucose => dTDP-4-oxo-6-deoxy-D-glucose + H2O in the cytosol. dTDPglucose 4,6-hydro-lyase (EC 4.2.1.46), encoded by MBM6746909.1.
- D-glucose-6-phosphate <=> Inositol 3-phosphate in the cytosol. 1D-myo-inositol-3-phosphate lyase (isomerizing) (EC 5.5.1.4), encoded by MBM6747038.1.
- Inositol 3-phosphate + H2O => Phosphate + L-Inositol in the cytosol. 1D-myo-Inositol 3-phosphate phosphohydrolase (EC 3.1.3.25), encoded by MBM6745971.1.

Genes: MBM6746909.1, MBM6747603.1, MBM6745971.1, MBM6747038.1